# Metabolic pathways - Nitratidesulfovibrio liaohensis (part 4 of 6)
KEGG pathway clih01100
Organism: Nitratidesulfovibrio liaohensis (Prokaryotes > Bacteria > Thermodesulfobacteriota > Nitratidesulfovibrio)
Derived from the reference map by orthology, which does not show that the pathway is active here.
Only part of this genome's gene assignments is listed here.

[De novo pyrimidine biosynthesis, glutamine (+ PRPP) => UMP (module M00051, partly present)]
(2) Carbamoyl phosphate <=> N-Carbamoyl-L-aspartate. Carbamoyl phosphate + L-Aspartate <=> Orthophosphate + N-Carbamoyl-L-aspartate (R01397, EC 2.1.3.2). Catalysed by aspartate carbamoyltransferase catalytic subunit: KPS_001703.
(3) N-Carbamoyl-L-aspartate <=> (S)-Dihydroorotate. (S)-Dihydroorotate + H2O <=> N-Carbamoyl-L-aspartate (R01993, EC 3.5.2.3). Catalysed by dihydroorotase: KPS_001704.
(4) (S)-Dihydroorotate <=> Orotate. (S)-Dihydroorotate + NAD+ <=> Orotate + H+ + NADH (R01869, EC 1.3.1.14). Catalysed by dihydroorotate dehydrogenase electron transfer subunit: KPS_002449; dihydroorotate dehydrogenase (NAD+) catalytic subunit: KPS_002450.
(5) Orotate + 5-Phospho-alpha-D-ribose 1-diphosphate <=> Orotidine 5'-phosphate. Orotidine 5'-phosphate + Diphosphate <=> Orotate + 5-Phospho-alpha-D-ribose 1-diphosphate (R01870, EC 2.4.2.10). Catalysed by orotate phosphoribosyltransferase: pyrE (KPS_001752).
(6) Orotidine 5'-phosphate <=> UMP. Orotidine 5'-phosphate <=> UMP + CO2 (R00965, EC 4.1.1.23). Catalysed by orotidine-5'-phosphate decarboxylase: pyrF (KPS_001406).

[Pimeloyl-ACP biosynthesis, BioC-BioH pathway, malonyl-ACP => pimeloyl-ACP (module M00572, partly present)]
(1) Malonyl-[acyl-carrier protein] <=> Malonyl-[acp] methyl ester. Reaction R09543.
(2) Malonyl-[acp] methyl ester <=> 3-Ketoglutaryl-[acp] methyl ester. Malonyl-[acp] methyl ester + Malonyl-[acyl-carrier protein] <=> 3-Ketoglutaryl-[acp] methyl ester + CO2 + Acyl-carrier protein (R10115, EC 2.3.1.179). Catalysed by 3-oxoacyl-[acyl-carrier-protein] synthase II: KPS_001206, fabF.
(3) 3-Ketoglutaryl-[acp] methyl ester <=> 3-Hydroxyglutaryl-[acp] methyl ester. Reaction R10116.
(4) 3-Hydroxyglutaryl-[acp] methyl ester <=> Enoylglutaryl-[acp] methyl ester. 3-Hydroxyglutaryl-[acp] methyl ester <=> Enoylglutaryl-[acp] methyl ester + H2O (R10117, EC 4.2.1.59). Catalysed by 3-hydroxyacyl-[acyl-carrier-protein] dehydratase: fabZ.
(5) Enoylglutaryl-[acp] methyl ester <=> Glutaryl-[acp] methyl ester. Enoylglutaryl-[acp] methyl ester + NADPH + H+ <=> Glutaryl-[acp] methyl ester + NADP+ (R10118, EC 1.3.1.10). Catalysed by enoyl-[acyl-carrier protein] reductase I: KPS_003247.
(6) Glutaryl-[acp] methyl ester <=> 3-Ketopimeloyl-[acp] methyl ester. Glutaryl-[acp] methyl ester + Malonyl-[acyl-carrier protein] <=> 3-Ketopimeloyl-[acp] methyl ester + CO2 + Acyl-carrier protein (R10119, EC 2.3.1.179). Catalysed by 3-oxoacyl-[acyl-carrier-protein] synthase II: KPS_001206, fabF.
(7) 3-Ketopimeloyl-[acp] methyl ester <=> 3-Hydroxypimeloyl-[acp] methyl ester. Reaction R10120.
(8) 3-Hydroxypimeloyl-[acp] methyl ester <=> Enoylpimeloyl-[acp] methyl ester. 3-Hydroxypimeloyl-[acp] methyl ester <=> Enoylpimeloyl-[acp] methyl ester + H2O (R10121, EC 4.2.1.59). Catalysed by 3-hydroxyacyl-[acyl-carrier-protein] dehydratase: fabZ.
(9) Enoylpimeloyl-[acp] methyl ester <=> Pimeloyl-[acyl-carrier protein] methyl ester. Enoylpimeloyl-[acp] methyl ester + NADPH + H+ <=> Pimeloyl-[acyl-carrier protein] methyl ester + NADP+ (R10122, EC 1.3.1.10). Catalysed by enoyl-[acyl-carrier protein] reductase I: KPS_003247.
(10) Pimeloyl-[acyl-carrier protein] methyl ester <=> Pimeloyl-[acyl-carrier protein]. Reaction R09725.

[Pyrimidine deoxyribonucleotide biosynthesis, UDP => dTTP (module M00938, partly present)]
(1) UDP <=> dUDP. Reaction R02018 (KPS_002270), as in step 7 of module M00053.
(2) dUDP <=> dUTP. Reaction R02331 (ndk), as in step 8 of module M00053.
(3) dUTP <=> dUMP. dUTP + H2O <=> dUMP + Diphosphate (R02100, EC 3.6.1.23). Catalysed by dUTP diphosphatase: dut (KPS_003605).
(4) dUMP <=> dTMP. 5,10-Methylenetetrahydrofolate + dUMP + NADPH + H+ <=> Tetrahydrofolate + dTMP + NADP+ (R06613, EC 2.1.1.148). Catalysed by thymidylate synthase (FAD): thyX (KPS_003663).
(5) dTMP <=> dTDP. ATP + dTMP <=> ADP + dTDP (R02094, EC 2.7.4.9). Catalysed by dTMP kinase: tmk (KPS_000034).
(6) dTDP <=> dTTP. ATP + dTDP <=> ADP + dTTP (R02093, EC 2.7.4.6). Catalysed by nucleoside-diphosphate kinase: ndk.

[Menaquinone biosynthesis, futalosine pathway (module M00930, partly present)]
(1) Chorismate <=> 3-[(1-Carboxyvinyl)oxy]benzoate. Chorismate <=> 3-[(1-Carboxyvinyl)oxy]benzoate + H2O (R10666, EC 4.2.1.151). Catalysed by chorismate dehydratase: KPS_001464.
(2) 3-[(1-Carboxyvinyl)oxy]benzoate <=> 6-Amino-6-deoxyfutalosine. S-Adenosyl-L-methionine + 3-[(1-Carboxyvinyl)oxy]benzoate + H2O <=> 6-Amino-6-deoxyfutalosine + L-Methionine + HCO3- (R10667, EC 2.5.1.120). Catalysed by aminodeoxyfutalosine synthase: mqnE (KPS_001462).
(3) 6-Amino-6-deoxyfutalosine <=> Futalosine. Reaction R10695.
(4) Futalosine <=> Dehypoxanthine futalosine. Futalosine + H2O <=> Dehypoxanthine futalosine + Hypoxanthine (R08587, EC 3.2.2.26). Catalysed by futalosine hydrolase: mqnB (KPS_002898).
(5) Dehypoxanthine futalosine <=> Cyclic dehypoxanthine futalosine. Dehypoxanthine futalosine + S-Adenosyl-L-methionine <=> Cyclic dehypoxanthine futalosine + 5'-Deoxyadenosine + L-Methionine (R08588, EC 1.21.98.1). Catalysed by cyclic dehypoxanthinyl futalosine synthase: mqnC (KPS_001463).
(6) Cyclic dehypoxanthine futalosine <=> 1,4-Dihydroxy-6-naphthoate. Cyclic dehypoxanthine futalosine <=> 1,4-Dihydroxy-6-naphthoate + Glycerone (R08589, EC 4.1.99.29). Catalysed by 5,8-dihydroxy-2-naphthoate synthase: KPS_001461.

[Shikimate pathway, phosphoenolpyruvate + erythrose-4P => chorismate (module M00022, partly present)]
(1) Phosphoenolpyruvate + D-Erythrose 4-phosphate <=> 2-Dehydro-3-deoxy-D-arabino-heptonate 7-phosphate. Reaction R01826.
(2) 2-Dehydro-3-deoxy-D-arabino-heptonate 7-phosphate <=> 3-Dehydroquinate. Reaction R03083.
(3) 3-Dehydroquinate <=> 3-Dehydroshikimate. 3-Dehydroquinate <=> 3-Dehydroshikimate + H2O (R03084, EC 4.2.1.10). Catalysed by 3-dehydroquinate dehydratase II: KPS_000477.
(4) 3-Dehydroshikimate <=> Shikimate. Reaction R02413.
(5) Shikimate <=> Shikimate 3-phosphate. ATP + Shikimate <=> ADP + Shikimate 3-phosphate (R02412, EC 2.7.1.71). Catalysed by shikimate kinase: KPS_001170, aroL (KPS_001691).
(6) Shikimate 3-phosphate <=> 5-O-(1-Carboxyvinyl)-3-phosphoshikimate. Phosphoenolpyruvate + Shikimate 3-phosphate <=> Orthophosphate + 5-O-(1-Carboxyvinyl)-3-phosphoshikimate (R03460, EC 2.5.1.19). Catalysed by 3-phosphoshikimate 1-carboxyvinyltransferase: KPS_001994.
(7) 5-O-(1-Carboxyvinyl)-3-phosphoshikimate <=> Chorismate. 5-O-(1-Carboxyvinyl)-3-phosphoshikimate <=> Chorismate + Orthophosphate (R01714, EC 4.2.3.5). Catalysed by chorismate synthase: aroC (KPS_001689).

[Fatty acid biosynthesis, initiation (module M00082, partly present)]
(1) Acetyl-CoA <=> Malonyl-CoA. ATP + Acetyl-CoA + HCO3- <=> ADP + Orthophosphate + Malonyl-CoA (R00742, EC 6.4.1.2). Catalysed by acetyl-CoA carboxylase carboxyl transferase subunit alpha: KPS_001008.
(2) Malonyl-CoA <=> Malonyl-[acyl-carrier protein]. Malonyl-CoA + Acyl-carrier protein <=> CoA + Malonyl-[acyl-carrier protein] (R01626, EC 2.3.1.39). Catalysed by [acyl-carrier-protein] S-malonyltransferase: KPS_001042.
(3) From the substrate of step 1: Acetyl-CoA <=> Acetyl-[acyl-carrier protein]. Reaction R01624.
(4) Acetyl-[acyl-carrier protein] + Malonyl-[acyl-carrier protein] <=> Acetoacetyl-[acp]. Reaction R04355 (KPS_001206, fabF), as in step 1 of module M00083.
  Alternative to steps 3-4: Acetyl-CoA + Malonyl-[acyl-carrier protein] <=> Acetoacetyl-[acp]. Acetyl-CoA + Malonyl-[acyl-carrier protein] <=> Acetoacetyl-[acp] + CoA + CO2 (R10707, EC 2.3.1.180). Catalysed by 3-oxoacyl-[acyl-carrier-protein] synthase III: KPS_003555.

[Adenine ribonucleotide degradation, AMP => Urate (module M00958, partly present)]
(1) AMP <=> IMP. Reaction R00181.
(2) IMP <=> Inosine. IMP + H2O <=> Inosine + Orthophosphate (R01126, EC 3.1.3.5). Catalysed by 5'/3'-nucleotidase: surE (KPS_000032), surE (KPS_003405).
(3) From the substrate of step 1: AMP <=> Adenosine. AMP + H2O <=> Adenosine + Orthophosphate (R00183, EC 3.1.3.5). Catalysed by 5'/3'-nucleotidase: surE.
(4) Adenosine <=> Inosine. Adenosine + H2O <=> Inosine + Ammonia (R01560, EC 3.5.4.4). Catalysed by purine-nucleoside/S-methyl-5'-thioadenosine phosphorylase / adenosine deaminase: KPS_002689.
(5) Inosine <=> Hypoxanthine. Inosine + Orthophosphate <=> Hypoxanthine + alpha-D-Ribose 1-phosphate (R01863, EC 2.4.2.1). Catalysed by purine-nucleoside phosphorylase: KPS_001013; purine-nucleoside/S-methyl-5'-thioadenosine phosphorylase / adenosine deaminase: KPS_002689.
(6) Hypoxanthine <=> Xanthine. Reaction R01768 or R01769.
(7) Xanthine <=> Urate. Reaction R02103 or R02107.

[Tyrosine biosynthesis, chorismate => HPP => tyrosine (module M00025, partly present)]
(1) Chorismate <=> Prephenate (R01715, EC 5.4.99.5). Catalysed by chorismate mutase / prephenate dehydratase: pheA (KPS_001995).
(2) Prephenate <=> 3-(4-Hydroxyphenyl)pyruvate. Prephenate + NAD+ <=> 3-(4-Hydroxyphenyl)pyruvate + CO2 + NADH + H+ (R01728, EC 1.3.1.12). Catalysed by prephenate dehydrogenase: KPS_001993.
(3) 3-(4-Hydroxyphenyl)pyruvate <=> L-Tyrosine. L-Tyrosine + 2-Oxoglutarate <=> 3-(4-Hydroxyphenyl)pyruvate + L-Glutamate (R00734, EC 2.6.1.1, 2.6.1.9). Catalysed by aspartate aminotransferase: KPS_002518; histidinol-phosphate aminotransferase: hisC; aspartate aminotransferase: KPS_003334.

[Methionine degradation (module M00035, partly present)]
(1) L-Methionine <=> S-Adenosyl-L-methionine. Orthophosphate + Diphosphate + S-Adenosyl-L-methionine <=> ATP + L-Methionine + H2O (R00177, EC 2.5.1.6). Catalysed by S-adenosylmethionine synthetase: metK (KPS_003386).
(2) S-Adenosyl-L-methionine <=> S-Adenosyl-L-homocysteine. S-Adenosyl-L-methionine + DNA cytosine <=> S-Adenosyl-L-homocysteine + 5-Methylcytosine in DNA (R04858, EC 2.1.1.37). Catalysed by DNA (cytosine-5)-methyltransferase 1: dcm (KPS_000251).
(3) S-Adenosyl-L-homocysteine <=> L-Homocysteine. S-Adenosyl-L-homocysteine + H2O <=> Adenosine + L-Homocysteine (R00192, EC 3.13.2.1). Catalysed by adenosylhomocysteinase: ahcY (KPS_002996).
(4) L-Serine + L-Homocysteine <=> L-Cystathionine. Reaction R01290.

[C1-unit interconversion, prokaryotes (module M00140, partly present)]
(1) Tetrahydrofolate <=> 5,10-Methylenetetrahydrofolate. 5,10-Methylenetetrahydrofolate + Glycine + H2O <=> Tetrahydrofolate + L-Serine (R00945, EC 2.1.2.1). Catalysed by glycine hydroxymethyltransferase: KPS_003551.
(2) 5,10-Methylenetetrahydrofolate <=> 5,10-Methenyltetrahydrofolate. 5,10-Methylenetetrahydrofolate + NADP+ <=> 5,10-Methenyltetrahydrofolate + NADPH (R01220, EC 1.5.1.5). Catalysed by methylenetetrahydrofolate dehydrogenase (NADP+) / methenyltetrahydrofolate cyclohydrolase: folD (KPS_002056).
(3) 5,10-Methenyltetrahydrofolate <=> 10-Formyltetrahydrofolate. 5,10-Methenyltetrahydrofolate + H2O <=> 10-Formyltetrahydrofolate + H+ (R01655, EC 3.5.4.9). Catalysed by methylenetetrahydrofolate dehydrogenase (NADP+) / methenyltetrahydrofolate cyclohydrolase: folD.
(4) 10-Formyltetrahydrofolate <=> Tetrahydrofolate. Reaction R00943.

[Pantothenate biosynthesis, valine/L-aspartate => pantothenate (module M00119, partly present)]
(1) L-Valine <=> 3-Methyl-2-oxobutanoic acid. Reaction R01214 (KPS_002634, KPS_002823), as in step 5 of module M00019.
(2) 3-Methyl-2-oxobutanoic acid <=> 2-Dehydropantoate. 5,10-Methylenetetrahydrofolate + 3-Methyl-2-oxobutanoic acid + H2O <=> Tetrahydrofolate + 2-Dehydropantoate (R01226, EC 2.1.2.11). Catalysed by 3-methyl-2-oxobutanoate hydroxymethyltransferase: panB (KPS_003389).
(3) 2-Dehydropantoate <=> (R)-Pantoate. Reaction R02472.
(4) New starting compound: L-Aspartate <=> beta-Alanine. Reaction R00489.
(5) (R)-Pantoate + beta-Alanine <=> Pantothenate. ATP + (R)-Pantoate + beta-Alanine <=> AMP + Diphosphate + Pantothenate (R02473, EC 6.3.2.1). Catalysed by pantoate--beta-alanine ligase: panC (KPS_003387).

[Isoleucine biosynthesis, pyruvate => 2-oxobutanoate (module M00535, partly present)]
(1) Pyruvate <=> (R)-2-Methylmalate. Reaction R07399.
(2) (R)-2-Methylmalate <=> 2-Methylmaleate. (R)-2-Methylmalate <=> 2-Methylmaleate + H2O (R03896, EC 4.2.1.35). Catalysed by 3-isopropylmalate/(R)-2-methylmalate dehydratase large subunit: leuC; 3-isopropylmalate/(R)-2-methylmalate dehydratase small subunit: KPS_002042.
(3) 2-Methylmaleate <=> D-erythro-3-Methylmalate. 2-Methylmaleate + H2O <=> D-erythro-3-Methylmalate (R03898, EC 4.2.1.35). Catalysed by 3-isopropylmalate/(R)-2-methylmalate dehydratase large subunit: leuC; 3-isopropylmalate/(R)-2-methylmalate dehydratase small subunit: KPS_002042.
(4) D-erythro-3-Methylmalate <=> 2-Oxobutanoate. 2-Oxobutanoate + CO2 + NADH + H+ <=> D-erythro-3-Methylmalate + NAD+ (R00994, EC 1.1.1.85). Catalysed by 3-isopropylmalate dehydrogenase: leuB.

[Glycogen biosynthesis, glucose-1P => glycogen/starch (module M00854, partly present)]
(1) D-Glucose 1-phosphate <=> UDP-glucose. Reaction R00289 (galU, KPS_003629), as in step 3 of module M00549.
(2) UDP-glucose <=> Amylose. Reaction R00292.
(3) From the substrate of step 1: D-Glucose 1-phosphate <=> ADP-glucose. Reaction R00948.
(4) ADP-glucose <=> Amylose. ADP-glucose + Amylose <=> ADP + Amylose (R02421, EC 2.4.1.21). Catalysed by starch synthase: glgA (KPS_001034).
(5) Amylose <=> Starch (R02110, EC 2.4.1.18). Catalysed by 1,4-alpha-glucan branching enzyme: glgB (KPS_001033).

[Glycogen degradation, glycogen => glucose-6P (module M00855, partly present)]
(1) Starch <=> D-Glucose 1-phosphate. Starch + Orthophosphate <=> Amylose + D-Glucose 1-phosphate (R02111, EC 2.4.1.1). Catalysed by glycogen phosphorylase: glgP (KPS_003604); 4-alpha-glucanotransferase: malQ (KPS_001947).
(2) D-Glucose 1-phosphate <=> D-Glucose 6-phosphate (R08639, EC 5.4.2.2). Catalysed by phosphoglucomutase: pgm; phosphomannomutase / phosphoglucomutase: KPS_003103.

[Guanine ribonucleotide degradation, GMP => Urate (module M00959, partly present)]
(1) GMP <=> Guanosine. GMP + H2O <=> Guanosine + Orthophosphate (R01227, EC 3.1.3.5). Catalysed by 5'/3'-nucleotidase: surE.
(2) Guanosine <=> Guanine. Guanosine + Orthophosphate <=> Guanine + alpha-D-Ribose 1-phosphate (R02147, EC 2.4.2.1). Catalysed by purine-nucleoside phosphorylase: KPS_001013; purine-nucleoside/S-methyl-5'-thioadenosine phosphorylase / adenosine deaminase: KPS_002689.
(3) Guanine <=> Xanthine. Reaction R01676.
(4) Xanthine <=> Urate. Reaction R02103 or R02107.

[GDP-DDmanHep biosynthesis, sedoheptulose-7P => GDP-DDmanHep (module M01028, partly present)]
(1) Sedoheptulose 7-phosphate <=> D-glycero-alpha-D-manno-Heptose 7-phosphate (R09769, EC 5.3.1.28). Catalysed by D-sedoheptulose 7-phosphate isomerase: KPS_000704.
(2) D-glycero-alpha-D-manno-Heptose 7-phosphate <=> D-glycero-alpha-D-manno-Heptose 1,7-bisphosphate. Reaction R09770.
(3) D-glycero-alpha-D-manno-Heptose 1,7-bisphosphate <=> D-glycero-alpha-D-manno-Heptose 1-phosphate. D-glycero-alpha-D-manno-Heptose 1,7-bisphosphate + H2O <=> D-glycero-alpha-D-manno-Heptose 1-phosphate + Orthophosphate (R09771, EC 3.1.3.83). Catalysed by D-glycero-D-manno-heptose 1,7-bisphosphate phosphatase: KPS_003591.
(4) D-glycero-alpha-D-manno-Heptose 1-phosphate <=> GDP-D-glycero-alpha-D-manno-heptose. Reaction R09772.

[CDP-Abe biosynthesis, Glc-1P => CDP-Abe (module M01030, partly present)]
(1) D-Glucose 1-phosphate <=> CDP-glucose. CTP + D-Glucose 1-phosphate <=> Diphosphate + CDP-glucose (R00956, EC 2.7.7.33). Catalysed by glucose-1-phosphate cytidylyltransferase: rfbF (KPS_002154).
(2) CDP-glucose <=> CDP-4-dehydro-6-deoxy-D-glucose. CDP-glucose <=> CDP-4-dehydro-6-deoxy-D-glucose + H2O (R02426, EC 4.2.1.45). Catalysed by CDP-glucose 4,6-dehydratase: rfbG (KPS_002155).
(3) CDP-4-dehydro-6-deoxy-D-glucose <=> CDP-4-dehydro-3,6-dideoxy-D-glucose. Reaction R03391 or R03392.
(4) CDP-4-dehydro-3,6-dideoxy-D-glucose <=> CDP-abequose. Reaction R08711.

[Further reactions]
  2-Oxoglutarate + Acetyl-CoA <=> (R)-2-Hydroxybutane-1,2,4-tricarboxylate. Acetyl-CoA + H2O + 2-Oxoglutarate <=> (R)-2-Hydroxybutane-1,2,4-tricarboxylate + CoA (R00271, EC 2.3.3.14). Catalysed by homocitrate synthase NifV: KPS_003031.
  2-Oxoglutarate <=> L-Glutamate. L-Glutamate + NADP+ + H2O <=> 2-Oxoglutarate + Ammonia + NADPH + H+ (R00248, EC 1.4.1.13). Catalysed by glutamate synthase (NADPH) small chain: KPS_000563, gltA (KPS_001138).
  5'-Methylthioadenosine <=> S-Methyl-5-thio-D-ribose 1-phosphate. 5'-Methylthioadenosine + Orthophosphate <=> Adenine + S-Methyl-5-thio-D-ribose 1-phosphate (R01402, EC 2.4.2.28). Catalysed by purine-nucleoside/S-methyl-5'-thioadenosine phosphorylase / adenosine deaminase: KPS_002689.
  S-Methyl-5-thio-D-ribose 1-phosphate <=> S-Methyl-5-thio-D-ribulose 1-phosphate (R04420, EC 5.3.1.23). Catalysed by methylthioribose-1-phosphate isomerase: mtnA (KPS_002597).
  trans-Anhydromevalonate 5-phosphate <=> Isopentenyl phosphate. trans-Anhydromevalonate 5-phosphate <=> Isopentenyl phosphate + CO2 (R12895, EC 4.1.1.126). Catalysed by flavin prenyltransferase: KPS_002370.
  L-2-Aminoadipate <=> 2-Oxoadipate. L-2-Aminoadipate + 2-Oxoglutarate <=> 2-Oxoadipate + L-Glutamate (R01939, EC 2.6.1.39). Catalysed by 2-aminoadipate transaminase: KPS_003451.
  Hydroxypyruvate <=> D-Glycerate. D-Glycerate + NAD+ <=> Hydroxypyruvate + NADH + H+ (R01388, EC 1.1.1.29). Catalysed by glycerate dehydrogenase: KPS_000310.
  D-Glycerate <=> 2-Phospho-D-glycerate. D-Glycerate + ATP <=> 2-Phospho-D-glycerate + ADP (R08572, EC 2.7.1.165). Catalysed by glycerate 2-kinase: KPS_003231.
  L-Glutamate <=> L-Glutamyl-tRNA(Glu). tRNA(Glu) + L-Glutamate + ATP <=> L-Glutamyl-tRNA(Glu) + Diphosphate + AMP (R05578, EC 6.1.1.17). Catalysed by glutamyl-tRNA synthetase: KPS_000436, gltX (KPS_001196).
  Glycolate + Oxygen <=> Glyoxylate + Hydrogen peroxide (R00475, EC 1.1.3.15). Catalysed by glycolate dehydrogenase FAD-linked subunit: KPS_003320; glycolate dehydrogenase iron-sulfur subunit: KPS_002107.
  Glyoxylate + L-Glutamate <=> 2-Oxoglutarate + Glycine. Glycine + 2-Oxoglutarate <=> Glyoxylate + L-Glutamate (R00372, EC 2.6.1.-). Catalysed by 2-aminoadipate transaminase: KPS_003451.
  Glyoxylate <=> Glycine. L-Alanine + Glyoxylate <=> Pyruvate + Glycine (R00369, EC 2.6.1.-). Catalysed by 2-aminoadipate transaminase: KPS_003451.
  D-Ribulose 1-phosphate <=> Glycerone phosphate. D-Ribulose 1-phosphate <=> Glycerone phosphate + Glycolaldehyde (R12696, EC 4.1.2.17). Catalysed by L-fuculose-phosphate aldolase: tsaA (KPS_002209).
  Demethylmenaquinol <=> Menaquinol. Demethylmenaquinol + S-Adenosyl-L-methionine <=> Menaquinol + S-Adenosyl-L-homocysteine (R09736, EC 2.1.1.163). Catalysed by demethylmenaquinone methyltransferase / 2-methoxy-6-polyprenyl-1,4-benzoquinol methylase: KPS_002903.
  4-Hydroxybenzoate + all-trans-Polyprenyl diphosphate <=> 4-Hydroxy-3-polyprenylbenzoate. all-trans-Polyprenyl diphosphate + 4-Hydroxybenzoate <=> 4-Hydroxy-3-polyprenylbenzoate + Diphosphate (R05000, EC 2.5.1.39). Catalysed by 4-hydroxybenzoate polyprenyltransferase: ubiA (KPS_001616).
  4-Hydroxy-3-polyprenylbenzoate <=> 2-Polyprenylphenol. 2-Polyprenylphenol + CO2 <=> 4-Hydroxy-3-polyprenylbenzoate (R04985, EC 4.1.1.98). Catalysed by 4-hydroxy-3-polyprenylbenzoate decarboxylase: KPS_003630; flavin prenyltransferase: KPS_002370.
  2-Methoxy-6-all-trans-polyprenyl-1,4-benzoquinol <=> 5-Methoxy-2-methyl-3-(all-trans-polyprenyl)benzene-1,4-diol. S-Adenosyl-L-methionine + 2-Methoxy-6-all-trans-polyprenyl-1,4-benzoquinol <=> S-Adenosyl-L-homocysteine + 5-Methoxy-2-methyl-3-(all-trans-polyprenyl)benzene-1,4-diol (R09737, EC 2.1.1.201). Catalysed by demethylmenaquinone methyltransferase / 2-methoxy-6-polyprenyl-1,4-benzoquinol methylase: KPS_002903.
  L-Leucine <=> 4-Methyl-2-oxopentanoate. L-Leucine + 2-Oxoglutarate <=> 4-Methyl-2-oxopentanoate + L-Glutamate (R01090, EC 2.6.1.42). Catalysed by branched-chain amino acid aminotransferase: KPS_002634, KPS_002823.
  Oxaloacetate <=> L-Aspartate. L-Aspartate + 2-Oxoglutarate <=> Oxaloacetate + L-Glutamate (R00355, EC 2.6.1.1). Catalysed by aspartate aminotransferase: KPS_002518; aspartate aminotransferase: KPS_003334.
  CO2 <=> Formylmethanofuran. Formylmethanofuran + 2 Oxidized ferredoxin + H2O <=> Methanofuran + 2 Reduced ferredoxin + CO2 + 2 H+ (R03015, EC 1.2.7.12). Catalysed by formylmethanofuran dehydrogenase subunit E: KPS_001904.
  Coenzyme M 7-mercaptoheptanoylthreonine-phosphate heterodisulfide <=> Coenzyme B + Coenzyme M. Coenzyme B + Coenzyme M + 2 Oxidized ferredoxin <=> Coenzyme M 7-mercaptoheptanoylthreonine-phosphate heterodisulfide + 2 Reduced ferredoxin + 2 H+ (R11931, EC 1.8.7.3). Catalysed by heterodisulfide reductase subunit A2: KPS_000425; heterodisulfide reductase subunit B2: KPS_000424; heterodisulfide reductase subunit C2: KPS_000423.
  Coenzyme M 7-mercaptoheptanoylthreonine-phosphate heterodisulfide <=> Coenzyme B + Coenzyme M. Coenzyme B + Coenzyme M + 2 Coenzyme F420 + 2 Reduced ferredoxin + 2 H+ <=> Coenzyme M 7-mercaptoheptanoylthreonine-phosphate heterodisulfide + 2 Reduced coenzyme F420 + 2 Oxidized ferredoxin (R11928, EC 1.8.98.4). Catalysed by heterodisulfide reductase subunit A2: KPS_000425; heterodisulfide reductase subunit B2: KPS_000424; heterodisulfide reductase subunit C2: KPS_000423.
  Coenzyme M 7-mercaptoheptanoylthreonine-phosphate heterodisulfide <=> Coenzyme B + Coenzyme M. Coenzyme B + Coenzyme M + 2 Reduced ferredoxin + 2 H+ <=> Coenzyme M 7-mercaptoheptanoylthreonine-phosphate heterodisulfide + 2 Oxidized ferredoxin + 2 Hydrogen (R11943, EC 1.8.98.5). Catalysed by heterodisulfide reductase subunit A2: KPS_000425; heterodisulfide reductase subunit B2: KPS_000424; heterodisulfide reductase subunit C2: KPS_000423.
  Coenzyme M 7-mercaptoheptanoylthreonine-phosphate heterodisulfide <=> Coenzyme B + Coenzyme M. Coenzyme B + Coenzyme M + 2 Reduced ferredoxin + 2 CO2 + 2 H+ <=> Coenzyme M 7-mercaptoheptanoylthreonine-phosphate heterodisulfide + 2 Oxidized ferredoxin + 2 Formate (R11944, EC 1.8.98.6). Catalysed by heterodisulfide reductase subunit A2: KPS_000425; heterodisulfide reductase subunit B2: KPS_000424; heterodisulfide reductase subunit C2: KPS_000423.
  Anthraniloyl-CoA <=> 2-Methylquinolin-4-ol. Anthraniloyl-CoA + 2 Malonyl-CoA <=> 2-Methylquinolin-4-ol + 3 CO2 + 3 CoA (R12049, EC 2.3.1.-). Catalysed by acyl carrier protein: KPS_001205, acpP (KPS_003553).
  Indoleglycerol phosphate <=> Indole. Indoleglycerol phosphate <=> Indole + D-Glyceraldehyde 3-phosphate (R02340, EC 4.2.1.20). Catalysed by tryptophan synthase alpha chain: trpA; tryptophan synthase beta chain: trpB.
  D-4'-Phosphopantothenate <=> (R)-4'-Phosphopantothenoyl-L-cysteine. CTP + D-4'-Phosphopantothenate + L-Cysteine <=> CMP + Diphosphate + (R)-4'-Phosphopantothenoyl-L-cysteine (R04231, EC 6.3.2.5). Catalysed by phosphopantothenoylcysteine decarboxylase / phosphopantothenate---cysteine ligase: coaBC (KPS_002292).
  (R)-4'-Phosphopantothenoyl-L-cysteine <=> Pantetheine 4'-phosphate. (R)-4'-Phosphopantothenoyl-L-cysteine <=> Pantetheine 4'-phosphate + CO2 (R03269, EC 4.1.1.36). Catalysed by phosphopantothenoylcysteine decarboxylase / phosphopantothenate---cysteine ligase: coaBC.
  Nitrogen <=> Ammonia. 16 ATP + Nitrogen + 8 Reduced ferredoxin + 8 H+ + 16 H2O <=> 16 Orthophosphate + 16 ADP + 8 Oxidized ferredoxin + 2 Ammonia + Hydrogen (R05185, EC 1.18.6.1). Catalysed by nitrogenase molybdenum-iron protein alpha chain: nifD (KPS_003035); nitrogenase iron protein NifH: nifH (KPS_003032); nitrogenase molybdenum-iron protein beta chain: nifK (KPS_003036).
  Acetate <=> Acetyl-CoA. ATP + Acetate + CoA <=> AMP + Diphosphate + Acetyl-CoA (R00235, EC 6.2.1.1). Catalysed by acetyl-CoA synthetase: KPS_000002, acs (KPS_002020), acs (KPS_003213).
  CO2 <=> CO. CO + H2O + 2 Oxidized ferredoxin <=> CO2 + 2 Reduced ferredoxin + 2 H+ (R07157, EC 1.2.7.4). Catalysed by anaerobic carbon-monoxide dehydrogenase iron sulfur subunit: KPS_003643; anaerobic carbon-monoxide dehydrogenase catalytic subunit: cooS (KPS_002595).
  5,10-Methylenetetrahydrofolate <=> 5-Methyltetrahydrofolate. 5-Methyltetrahydrofolate + NAD+ <=> 5,10-Methylenetetrahydrofolate + NADH + H+ (R07168, EC 1.5.1.54). Catalysed by methylenetetrahydrofolate reductase (NADH): metF (KPS_003481).
  3-Amino-2-oxopropyl phosphate <=> Pyridoxine phosphate. 3-Amino-2-oxopropyl phosphate + 1-Deoxy-D-xylulose 5-phosphate <=> Pyridoxine phosphate + Orthophosphate + 2 H2O (R05838, EC 2.6.99.2). Catalysed by pyridoxine 5-phosphate synthase: KPS_000380.
  D-Glyceraldehyde 3-phosphate <=> 3-Phospho-D-glycerate. D-Glyceraldehyde 3-phosphate + NADP+ + H2O <=> 3-Phospho-D-glycerate + NADPH + H+ (R01058, EC 1.2.1.9). Catalysed by glyceraldehyde-3-phosphate dehydrogenase (NADP+): KPS_002023.
  Thiamin monophosphate <=> Thiamine. Thiamin monophosphate + H2O <=> Thiamine + Orthophosphate (R02135, EC 3.1.3.1, 3.1.3.100). Catalysed by alkaline phosphatase: KPS_003496; ribosome biogenesis GTPase / thiamine phosphate phosphatase: rsgA (KPS_001771).
  L-Tryptophan <=> Tryptamine. L-Tryptophan <=> Tryptamine + CO2 (R00685, EC 4.1.1.105, 4.1.1.28). Catalysed by aromatic-L-amino-acid/L-tryptophan decarboxylase: KPS_003361.
  UDP-N-acetyl-alpha-D-glucosamine <=> UDP-2-acetamido-2,6-dideoxy-beta-L-arabino-hexos-4-ulose. UDP-N-acetyl-alpha-D-glucosamine <=> UDP-2-acetamido-2,6-dideoxy-beta-L-arabino-hexos-4-ulose + H2O (R09697, EC 4.2.1.115). Catalysed by UDP-N-acetylglucosamine 4,6-dehydratase: KPS_000839.
  2-trans,6-trans-Farnesal <=> Farnesoic acid. 2-trans,6-trans-Farnesal + NAD+ + H2O <=> Farnesoic acid + NADH + H+ (R08146, EC 1.2.1.3). Catalysed by aldehyde dehydrogenase (NAD+): KPS_003053.
  (S)-Malate <=> Glyoxylate. (S)-Malate + CoA <=> Acetyl-CoA + H2O + Glyoxylate (R00472, EC 2.3.3.9). Catalysed by malate synthase: KPS_002494.
  7,8-Dihydroneopterin 3'-triphosphate <=> 6-Pyruvoyltetrahydropterin. 7,8-Dihydroneopterin 3'-triphosphate <=> 6-Pyruvoyltetrahydropterin + Triphosphate (R04286, EC 4.2.3.12). Catalysed by 6-pyruvoyltetrahydropterin/6-carboxytetrahydropterin synthase: queD.
  L-Tyrosine <=> Tyramine. L-Tyrosine <=> Tyramine + CO2 (R00736, EC 4.1.1.28). Catalysed by aromatic-L-amino-acid/L-tryptophan decarboxylase: KPS_003361.
  O-Phospho-L-homoserine <=> L-Threonine. O-Phospho-L-homoserine + H2O <=> L-Threonine + Orthophosphate (R01466, EC 4.2.3.1). Catalysed by threonine synthase: thrC (KPS_002188).
  Pantothenate <=> D-4'-Phosphopantothenate. ATP + Pantothenate <=> ADP + D-4'-Phosphopantothenate (R03018, EC 2.7.1.33). Catalysed by type III pantothenate kinase: KPS_002058.
  4'-Dephosphorylated 1-PEtN-KDO-lipid A <=> H. pylori KDO-lipid A. 4'-Dephosphorylated 1-PEtN-KDO-lipid A + H2O <=> H. pylori KDO-lipid A + (R)-3-(Tetradecanoyloxy)hexadecanoic acid (R12204, EC 3.1.1.-). Catalysed by lipid A 3-O-deacylase: KPS_000709.
  GTP <=> (8S)-3',8-Cyclo-7,8-dihydroguanosine 5'-triphosphate. GTP + S-Adenosyl-L-methionine + Reduced acceptor <=> (8S)-3',8-Cyclo-7,8-dihydroguanosine 5'-triphosphate + 5'-Deoxyadenosine + L-Methionine + Acceptor (R09394, EC 4.1.99.22). Catalysed by GTP 3',8-cyclase: moaA (KPS_001504).
  (8S)-3',8-Cyclo-7,8-dihydroguanosine 5'-triphosphate <=> Precursor Z. (8S)-3',8-Cyclo-7,8-dihydroguanosine 5'-triphosphate + H2O <=> Precursor Z + Diphosphate (R11372, EC 4.6.1.17). Catalysed by cyclic pyranopterin monophosphate synthase: moaC (KPS_002670).
  L-Serine <=> Pyruvate. L-Serine <=> Pyruvate + Ammonia (R00220, EC 4.3.1.17). Catalysed by L-serine dehydratase: KPS_000022.
  3-Aminopropanal <=> beta-Alanine. 3-Aminopropanal + NAD+ + H2O <=> beta-Alanine + NADH + H+ (R00904, EC 1.2.1.3). Catalysed by aldehyde dehydrogenase (NAD+): KPS_003053.
  8-Amino-7-(carboxyamino)nonanoate <=> Dethiobiotin. 8-Amino-7-(carboxyamino)nonanoate + ATP <=> Dethiobiotin + ADP + Orthophosphate (R12934, EC 6.3.3.3). Catalysed by dethiobiotin synthetase: bioD.
  GDP-mannose <=> GDP-4-dehydro-6-deoxy-D-mannose. GDP-mannose <=> GDP-4-dehydro-6-deoxy-D-mannose + H2O (R00888, EC 4.2.1.47). Catalysed by GDPmannose 4,6-dehydratase: gmd (KPS_003131).
  1D-myo-Inositol 3-phosphate <=> myo-Inositol. 1D-myo-Inositol 3-phosphate + H2O <=> myo-Inositol + Orthophosphate (R01187, EC 3.1.3.25). Catalysed by myo-inositol-1(or 4)-monophosphatase: KPS_001307.
  L-Arginine <=> Agmatine. L-Arginine <=> Agmatine + CO2 (R00566, EC 4.1.1.19). Catalysed by arginine decarboxylase: speA (KPS_001827).
  N4-Acetylaminobutanal <=> 4-Acetamidobutanoate. N4-Acetylaminobutanal + NAD+ + H2O <=> 4-Acetamidobutanoate + NADH + H+ (R05050, EC 1.2.1.3). Catalysed by aldehyde dehydrogenase (NAD+): KPS_003053.
  5-Hydroxy-L-tryptophan <=> Serotonin. 5-Hydroxy-L-tryptophan <=> Serotonin + CO2 (R02701, EC 4.1.1.28). Catalysed by aromatic-L-amino-acid/L-tryptophan decarboxylase: KPS_003361.
  3,4-Dihydroxy-L-phenylalanine <=> Dopamine. 3,4-Dihydroxy-L-phenylalanine <=> Dopamine + CO2 (R02080, EC 4.1.1.28). Catalysed by aromatic-L-amino-acid/L-tryptophan decarboxylase: KPS_003361.
